One subsystem of bin21.fa_assembly.RAST.mdl (vicru93/Community-scale-metabolic-modelling-in-AD), a genome-scale metabolic model of an organism or community that the file does not name: 4 reactions and 8 genes.
The model file names no subsystems; reactions are grouped by the subsystem or pathway that their identifiers have in BiGG, VMH, KEGG or MetaCyc, so a group may be only a fragment of its pathway.

- GSH + Formaldehyde ⇌ S-(Hydroxymethyl)glutathione in the cytosol. S-(hydroxymethyl)glutathione synthase (EC 4.4.1.22), no gene assigned.
- ATP + D-fructose-6-phosphate → ADP + H+ + D-fructose-1,6-bisphosphate in the cytosol. ATP:D-fructose-6-phosphate 1-phosphotransferase (EC 2.7.1.11), encoded by bin21.fa_assembly.RAST.CDS.1656 and bin21.fa_assembly.RAST.CDS.1656_mRNA and bin21.fa_assembly.RAST.CDS.622 and bin21.fa_assembly.RAST.CDS.622_mRNA.
- D-fructose-1,6-bisphosphate ⇌ Glycerone-phosphate + Glyceraldehyde3-phosphate in the cytosol. D-fructose-1,6-bisphosphate D-glyceraldehyde-3-phosphate-lyase (glycerone-phosphate-forming) (EC 4.1.2.13), encoded by bin21.fa_assembly.RAST.CDS.1190_mRNA and bin21.fa_assembly.RAST.CDS.701_mRNA and bin21.fa_assembly.RAST.CDS.1190 and bin21.fa_assembly.RAST.CDS.701.
- H2O + D-fructose-1,6-bisphosphate → Phosphate + D-fructose-6-phosphate in the cytosol. D-Fructose-1,6-bisphosphate 1-phosphohydrolase (EC 3.1.3.11), no gene assigned.

Genes: bin21.fa_assembly.RAST.CDS.1656, bin21.fa_assembly.RAST.CDS.1656_mRNA, bin21.fa_assembly.RAST.CDS.622, bin21.fa_assembly.RAST.CDS.622_mRNA, bin21.fa_assembly.RAST.CDS.1190_mRNA, bin21.fa_assembly.RAST.CDS.701_mRNA, bin21.fa_assembly.RAST.CDS.1190, bin21.fa_assembly.RAST.CDS.701

Subsystem: Methane metabolism